A KEGG organism pathway
Organism: Enterococcus casseliflavus (Prokaryotes > Bacteria > Bacilli > Enterococcus) (part 5 of 5)
The steps and any description are KEGG's general ones. This genome's genes are matched to them by orthology.

## Further reactions
* Diglucosyldiacylglycerol <=> Glycerophosphoglycoglycerolipid. Phosphatidylglycerol + Diglucosyldiacylglycerol <=> 1,2-Diacyl-sn-glycerol + Glycerophosphoglycoglycerolipid (R05081, EC 2.7.8.20). Catalysed by lipoteichoic acid synthase: ECBG_02922.
* 1,2-Diacyl-sn-glycerol <=> 1,2-Diacyl-3-alpha-D-glucosyl-sn-glycerol. UDP-glucose + 1,2-Diacyl-sn-glycerol <=> UDP + 1,2-Diacyl-3-alpha-D-glucosyl-sn-glycerol (R10850, EC 2.4.1.337). Catalysed by 1,2-diacylglycerol 3-alpha-glucosyltransferase: ECBG_00754.
* 1,2-Diacyl-3-alpha-D-glucosyl-sn-glycerol <=> alpha-Kojibiosyldiacylglycerol. UDP-glucose + 1,2-Diacyl-3-alpha-D-glucosyl-sn-glycerol <=> UDP + alpha-Kojibiosyldiacylglycerol (R05164, EC 2.4.1.208). Catalysed by 1,2-diacylglycerol-3-alpha-glucose alpha-1,2-glucosyltransferase: ECBG_00753.
* alpha-Kojibiosyldiacylglycerol <=> Glycerophosphoglycoglycerolipid. Phosphatidylglycerol + alpha-Kojibiosyldiacylglycerol <=> 1,2-Diacyl-sn-glycerol + Glycerophosphoglycoglycerolipid (R10849, EC 2.7.8.20). Catalysed by lipoteichoic acid synthase: ECBG_02922.
* N-Acetyl-D-glucosamine 6-phosphate <=> D-Glucosamine 6-phosphate. N-Acetyl-D-glucosamine 6-phosphate + H2O <=> D-Glucosamine 6-phosphate + Acetate (R02059, EC 3.5.1.25). Catalysed by N-acetylglucosamine-6-phosphate deacetylase: ECBG_02124.
* N-Acetyl-D-glucosamine 6-phosphate <=> N-Acetyl-D-mannosamine 6-phosphate (R02087, EC 5.1.3.9). Catalysed by N-acylglucosamine-6-phosphate 2-epimerase: ECBG_02191.
* N-Acetyl-D-glucosamine 6-phosphate <=> N-Acetylmuramic acid 6-phosphate. (R)-Lactate + N-Acetyl-D-glucosamine 6-phosphate <=> N-Acetylmuramic acid 6-phosphate + H2O (R08555, EC 4.2.1.126). Catalysed by N-acetylmuramic acid 6-phosphate etherase: ECBG_01512.
* Ethylene glycol <=> Glycolaldehyde. Ethylene glycol + NAD+ <=> Glycolaldehyde + NADH + H+ (R01781, EC 1.1.1.77). Catalysed by lactaldehyde reductase: ECBG_00211.
* Taurocholate <=> Cholic acid. Taurocholate + H2O <=> Cholic acid + Taurine (R02797, EC 3.5.1.24). Catalysed by choloylglycine hydrolase: ECBG_02025.
* Glycocholate <=> Cholic acid. Glycocholate + H2O <=> Cholic acid + Glycine (R05835, EC 3.5.1.24). Catalysed by choloylglycine hydrolase: ECBG_02025.
* Lactosylceramide <=> Globotriaosylceramide. H2O + Globotriaosylceramide <=> D-Galactose + Lactosylceramide (R05961, EC 3.2.1.22). Catalysed by alpha-galactosidase: ECBG_00361, ECBG_00456, ECBG_01578, ECBG_01649.
* Globotriaosylceramide <=> Globoside. H2O + Globoside <=> N-Acetyl-D-galactosamine + Globotriaosylceramide (R05963, EC 3.2.1.52). Catalysed by hexosaminidase: ECBG_02433, ECBG_02437.
* GM3 <=> GM2. GM2 + H2O <=> GM3 + N-Acetyl-D-galactosamine (R06004, EC 3.2.1.52). Catalysed by hexosaminidase: ECBG_02433, ECBG_02437.
* 5-Dehydro-4-deoxy-D-glucuronate <=> (4S)-4,6-Dihydroxy-2,5-dioxohexanoate (R04383, EC 5.3.1.17). Catalysed by 4-deoxy-L-threo-5-hexosulose-uronate ketol-isomerase: ECBG_02094.
* CDP-diacylglycerol <=> Phosphatidylglycerophosphate. CDP-diacylglycerol + sn-Glycerol 3-phosphate <=> CMP + Phosphatidylglycerophosphate (R01801, EC 2.7.8.5). Catalysed by CDP-diacylglycerol---glycerol-3-phosphate 3-phosphatidyltransferase: ECBG_01186.
* Phosphatidylglycerophosphate <=> Phosphatidylglycerol. Phosphatidylglycerophosphate + H2O <=> Phosphatidylglycerol + Orthophosphate (R02029, EC 3.1.3.27). Catalysed by phosphatidylglycerophosphatase: ECBG_00773.
* CDP-diacylglycerol + Phosphatidylglycerol <=> Cardiolipin. Phosphatidylglycerol + CDP-diacylglycerol <=> Cardiolipin + CMP (R02030, EC 2.7.8.41). Catalysed by cardiolipin synthase (CMP-forming): ECBG_02177.
* Cardiolipin <=> Phosphatidylglycerol. 2 Phosphatidylglycerol <=> Cardiolipin + Glycerol (R07390, EC 2.7.8.-). Catalysed by cardiolipin synthase A/B: ECBG_01003, ECBG_02825.
* D-Glucose 6-phosphate <=> D-Glucose. ATP + D-Glucose <=> ADP + D-Glucose 6-phosphate (R00299, EC 2.7.1.2). Catalysed by glucokinase: ECBG_00073, ECBG_01852.
* D-Glucose 6-phosphate <=> D-Fructose 6-phosphate (R00771, EC 5.3.1.9). Catalysed by glucose-6-phosphate isomerase: ECBG_02929.
* D-Ornithine <=> 5-Amino-2-oxopentanoic acid. D-Ornithine + 2-Oxo acid <=> 5-Amino-2-oxopentanoic acid + D-Amino acid (R02459, EC 2.6.1.21). Catalysed by D-alanine transaminase: ECBG_01093.
* Lactosylceramide <=> Glucosylceramide. Lactosylceramide + H2O <=> Glucosylceramide + D-Galactose (R03355, EC 3.2.1.23). Catalysed by beta-galactosidase: ECBG_00299.
* Lactosylceramide sulfate <=> Gangliotriaosylceramide-II3 sulfate. Gangliotriaosylceramide-II3 sulfate + H2O <=> Lactosylceramide sulfate + N-Acetyl-D-galactosamine (R12963, EC 3.2.1.52). Catalysed by hexosaminidase: ECBG_02433, ECBG_02437.
* Glutathione disulfide <=> Glutathione. 2 Glutathione + NADP+ <=> Glutathione disulfide + NADPH + H+ (R00115, EC 1.8.1.7). Catalysed by glutathione reductase (NADPH): ECBG_00941, ECBG_02998.
* Glutathione disulfide <=> Glutathione. Hydrogen peroxide + 2 Glutathione <=> Glutathione disulfide + 2 H2O (R00274, EC 1.11.1.9). Catalysed by glutathione peroxidase: ECBG_00700.
* L-Fuculose 1-phosphate <=> Glycerone phosphate. L-Fuculose 1-phosphate <=> Glycerone phosphate + (S)-Lactaldehyde (R02262, EC 4.1.2.17). Catalysed by L-fuculose-phosphate aldolase: ECBG_02251.
* 4-Carboxy-4-hydroxy-2-oxoadipate <=> Oxaloacetate. 4-Carboxy-4-hydroxy-2-oxoadipate <=> Oxaloacetate + Pyruvate (R00350, EC 4.1.3.17). Catalysed by 4-hydroxy-4-methyl-2-oxoglutarate aldolase: ECBG_00911.
* 4-Hydroxy-2-oxoglutarate <=> Glyoxylate. 4-Hydroxy-2-oxoglutarate <=> Pyruvate + Glyoxylate (R00470, EC 4.1.3.42). Catalysed by 2-dehydro-3-deoxyphosphogluconate aldolase / (4S)-4-hydroxy-2-oxoglutarate aldolase: ECBG_02092.
* L-Asparagine <=> L-Aspartate. L-Asparagine + H2O <=> L-Aspartate + Ammonia (R00485, EC 3.5.1.1). Catalysed by L-asparaginase: ECBG_00013.
* L-Asparagine <=> L-Aspartate. ATP + L-Aspartate + L-Glutamine + H2O <=> AMP + Diphosphate + L-Asparagine + L-Glutamate (R00578, EC 6.3.5.4). Catalysed by asparagine synthase (glutamine-hydrolysing): ECBG_02939.
* Ethanol <=> Acetaldehyde. Ethanol + NAD+ <=> Acetaldehyde + NADH + H+ (R00754, EC 1.1.1.1). Catalysed by S-(hydroxymethyl)glutathione dehydrogenase / alcohol dehydrogenase: ECBG_00351; acetaldehyde dehydrogenase / alcohol dehydrogenase: ECBG_01601.
* Maltose 6'-phosphate <=> D-Glucose 6-phosphate. H2O + Maltose 6'-phosphate <=> D-Glucose + D-Glucose 6-phosphate (R00838, EC 3.2.1.122). Catalysed by maltose-6'-phosphate glucosidase: ECBG_01661, ECBG_02087, ECBG_02344.
* D-Sorbitol <=> D-Fructose. D-Sorbitol + NAD+ <=> D-Fructose + NADH + H+ (R00875, EC 1.1.1.14). Catalysed by L-iditol 2-dehydrogenase: ECBG_01751, ECBG_02246, ECBG_02252.
* D-Ribose <=> D-Ribose 5-phosphate. ATP + D-Ribose <=> ADP + D-Ribose 5-phosphate (R01051, EC 2.7.1.15). Catalysed by ribokinase: ECBG_02624.
* ADP-ribose <=> D-Ribose 5-phosphate. ADP-ribose + H2O <=> AMP + D-Ribose 5-phosphate (R01054, EC 3.6.1.13, 3.6.1.-). Catalysed by ADP-ribose diphosphatase: ECBG_02329.
* Butanal <=> Butanoyl-CoA. Butanal + CoA + NAD+ <=> Butanoyl-CoA + NADH + H+ (R01172, EC 1.2.1.10). Catalysed by acetaldehyde dehydrogenase / alcohol dehydrogenase: ECBG_01601.
* O-Acetyl-L-homoserine <=> L-Homocysteine. O-Acetyl-L-homoserine + Hydrogen sulfide <=> L-Homocysteine + Acetate (R01287, EC 2.5.1.49). Catalysed by O-acetylhomoserine (thiol)-lyase: ECBG_02162.
* L-Asparagine <=> 2-Oxosuccinamate. L-Asparagine + 2-Oxo acid <=> 2-Oxosuccinamate + L-Amino acid (R01346, EC 2.6.1.14). Catalysed by asparagine---oxo-acid transaminase: ECBG_01906.
* Acyl-[acyl-carrier protein] <=> trans-2,3-Dehydroacyl-[acyl-carrier protein]. Acyl-[acyl-carrier protein] + NADP+ <=> trans-2,3-Dehydroacyl-[acyl-carrier protein] + NADPH + H+ (R01404, EC 1.3.1.10). Catalysed by enoyl-[acyl-carrier protein] reductase I: ECBG_01055.
* 5-Methylcytosine <=> Thymine. 5-Methylcytosine + H2O <=> Thymine + Ammonia (R01411, EC 3.5.4.1). Catalysed by cytosine/creatinine deaminase: ECBG_00307.
* 1,4-beta-D-Xylan <=> D-Xylose. D-Xylose + 1,4-beta-D-Xylan <=> 1,4-beta-D-Xylan + H2O (R01433, EC 3.2.1.37). Catalysed by xylan 1,4-beta-xylosidase: ECBG_02111, ECBG_02600, ECBG_02611.
* D-Xylose <=> D-Xylulose (R01432, EC 5.3.1.5). Catalysed by xylose isomerase: ECBG_02606.
* (R)-S-Lactoylglutathione <=> (R)-Lactate. (R)-S-Lactoylglutathione + H2O <=> Glutathione + (R)-Lactate (R01736, EC 3.1.2.6). Catalysed by hydroxyacylglutathione hydrolase: ECBG_02218.
* O-Acetyl-L-homoserine <=> L-Homoserine. Acetyl-CoA + L-Homoserine <=> CoA + O-Acetyl-L-homoserine (R01776, EC 2.3.1.31). Catalysed by homoserine O-succinyltransferase/O-acetyltransferase: ECBG_00407.
* O-Acetyl-L-homoserine <=> L-Homocysteine. O-Acetyl-L-homoserine + Thiosulfate + Thioredoxin + H+ <=> L-Homocysteine + Sulfite + Thioredoxin disulfide + Acetate (R02026). Catalysed by cystathionine gamma-synthase: ECBG_00409; O-acetylhomoserine (thiol)-lyase: ECBG_02162.
* D-Mannitol 1-phosphate <=> D-Fructose 6-phosphate. D-Mannitol 1-phosphate + NAD+ <=> D-Fructose 6-phosphate + NADH + H+ (R00758, EC 1.1.1.17). Catalysed by mannitol-1-phosphate 5-dehydrogenase: ECBG_02721, ECBG_02963.
* Propane-1,2-diol <=> (S)-Lactaldehyde. Propane-1,2-diol + NAD+ <=> (S)-Lactaldehyde + NADH + H+ (R02257, EC 1.1.1.77). Catalysed by lactaldehyde reductase: ECBG_00211.
* (S)-Lactaldehyde <=> Methylglyoxal. (S)-Lactaldehyde + NADP+ <=> Methylglyoxal + NADPH + H+ (R02260, EC 1.1.1.283). Catalysed by methylglyoxal/glyoxal reductase: ECBG_03152.
* (S)-Lactaldehyde <=> Methylglyoxal. (S)-Lactaldehyde + NAD+ <=> Methylglyoxal + NADH + H+ (R10715, EC 1.1.1.6). Catalysed by glycerol dehydrogenase: ECBG_00808.
* Nicotinamide-beta-riboside <=> Nicotinamide. Nicotinamide-beta-riboside + Orthophosphate <=> Nicotinamide + alpha-D-Ribose 1-phosphate (R02294, EC 2.4.2.1). Catalysed by purine-nucleoside phosphorylase: ECBG_01372; purine-nucleoside phosphorylase: ECBG_01373.
* Nicotinamide D-ribonucleotide <=> NAD+. ATP + Nicotinamide D-ribonucleotide <=> Diphosphate + NAD+ (R00137, EC 2.7.7.18). Catalysed by nicotinate-nucleotide adenylyltransferase: ECBG_00776.
* L-Rhamnose <=> L-Rhamnulose (R02437, EC 5.3.1.14). Catalysed by L-rhamnose isomerase: ECBG_00209.
* L-Rhamnulose <=> L-Rhamnulose 1-phosphate. ATP + L-Rhamnulose <=> ADP + L-Rhamnulose 1-phosphate (R03014, EC 2.7.1.5). Catalysed by rhamnulokinase: ECBG_00208.
* L-Rhamnulose 1-phosphate <=> Glycerone phosphate. L-Rhamnulose 1-phosphate <=> Glycerone phosphate + (S)-Lactaldehyde (R02263, EC 4.1.2.19). Catalysed by rhamnulose-1-phosphate aldolase: ECBG_00210.
* Deoxycytidine <=> Deoxyuridine. Deoxycytidine + H2O <=> Deoxyuridine + Ammonia (R02485, EC 3.5.4.5). Catalysed by cytidine deaminase: ECBG_00681, ECBG_01366.
* Deoxyuridine <=> dUMP. ATP + Deoxyuridine <=> ADP + dUMP (R02099, EC 2.7.1.21). Catalysed by thymidine kinase: ECBG_02355.
* Deoxyuridine <=> Uracil. Deoxyuridine + Orthophosphate <=> Uracil + 2-Deoxy-D-ribose 1-phosphate (R02484, EC 2.4.2.2, 2.4.2.1). Catalysed by pyrimidine-nucleoside phosphorylase: ECBG_01364; purine-nucleoside phosphorylase: ECBG_01372; purine-nucleoside phosphorylase: ECBG_01373.
* (R)-S-Lactoylglutathione <=> Methylglyoxal. (R)-S-Lactoylglutathione <=> Glutathione + Methylglyoxal (R02530, EC 4.4.1.5). Catalysed by lactoylglutathione lyase: ECBG_00861, ECBG_02750, ECBG_02763.
* Mannitol <=> D-Mannitol 1-phosphate. Protein N(pi)-phospho-L-histidine + Mannitol <=> Protein histidine + D-Mannitol 1-phosphate (R02704, EC 2.7.1.197). Catalysed by mannitol PTS system EIIA component: ECBG_02960, ECBG_02962; mannitol PTS system EIICBA or EIICB component: ECBG_02720, ECBG_02958, ECBG_02961.
* beta-D-Fructose 6-phosphate <=> alpha-D-Glucose 6-phosphate. alpha-D-Glucose 6-phosphate <=> beta-D-Fructose 6-phosphate (R02740, EC 5.3.1.9). Catalysed by glucose-6-phosphate isomerase: ECBG_02929.
* 2-Deoxy-D-ribose 1-phosphate <=> 2-Deoxy-D-ribose 5-phosphate (R02749, EC 5.4.2.7). Catalysed by phosphopentomutase: ECBG_01371.
* 2-Deoxy-D-ribose 5-phosphate <=> D-Glyceraldehyde 3-phosphate. 2-Deoxy-D-ribose 5-phosphate <=> D-Glyceraldehyde 3-phosphate + Acetaldehyde (R01066, EC 4.1.2.4). Catalysed by deoxyribose-phosphate aldolase: ECBG_01365.
* 2-Deoxy-D-ribose 5-phosphate <=> Deoxyribose. 2-Deoxy-D-ribose 5-phosphate + ADP <=> Deoxyribose + ATP (R02750, EC 2.7.1.15). Catalysed by ribokinase: ECBG_02624.
* 3-Oxoacyl-[acyl-carrier protein] <=> (3R)-3-Hydroxyacyl-[acyl-carrier protein]. (3R)-3-Hydroxyacyl-[acyl-carrier protein] + NADP+ <=> 3-Oxoacyl-[acyl-carrier protein] + NADPH + H+ (R02767, EC 1.1.1.100). Catalysed by 3-oxoacyl-[acyl-carrier protein] reductase: ECBG_00762, ECBG_01447.
* (3R)-3-Hydroxyacyl-[acyl-carrier protein] <=> trans-2,3-Dehydroacyl-[acyl-carrier protein]. (3R)-3-Hydroxyacyl-[acyl-carrier protein] <=> trans-2,3-Dehydroacyl-[acyl-carrier protein] + H2O (R10208, EC 4.2.1.59). Catalysed by 3-hydroxyacyl-[acyl-carrier-protein] dehydratase: ECBG_00765, ECBG_01054.
* UDP-N-acetylmuramoyl-L-alanine <=> UDP-N-acetylmuramoyl-L-alanyl-D-glutamate. ATP + UDP-N-acetylmuramoyl-L-alanine + D-Glutamate <=> ADP + Orthophosphate + UDP-N-acetylmuramoyl-L-alanyl-D-glutamate (R02783, EC 6.3.2.9). Catalysed by UDP-N-acetylmuramoylalanine--D-glutamate ligase: ECBG_02832.
* UDP-N-acetylmuramoyl-L-alanyl-gamma-D-glutamyl-L-lysine <=> UDPMurNAc(oyl-L-Ala-D-gamma-Glu-L-Lys-D-Ala-D-Ala). ATP + UDP-N-acetylmuramoyl-L-alanyl-gamma-D-glutamyl-L-lysine + D-Alanyl-D-alanine <=> ADP + Orthophosphate + UDPMurNAc(oyl-L-Ala-D-gamma-Glu-L-Lys-D-Ala-D-Ala) (R04573, EC 6.3.2.10). Catalysed by UDP-N-acetylmuramoyl-tripeptide--D-alanyl-D-alanine ligase: ECBG_02393.
* UDPMurNAc(oyl-L-Ala-D-gamma-Glu-L-Lys-D-Ala-D-Ala) <=> MurAc(oyl-L-Ala-D-gamma-Glu-L-Lys-D-Ala-D-Ala)-diphospho-undecaprenol. UDPMurNAc(oyl-L-Ala-D-gamma-Glu-L-Lys-D-Ala-D-Ala) + di-trans,poly-cis-Undecaprenyl phosphate <=> UMP + MurAc(oyl-L-Ala-D-gamma-Glu-L-Lys-D-Ala-D-Ala)-diphospho-undecaprenol (R05629, EC 2.7.8.13). Catalysed by phospho-N-acetylmuramoyl-pentapeptide-transferase: ECBG_02831.
* MurAc(oyl-L-Ala-D-gamma-Glu-L-Lys-D-Ala-D-Ala)-diphospho-undecaprenol <=> Undecaprenyl-diphospho-N-acetylmuramoyl-(N-acetylglucosamine)-L-alanyl-gamma-D-glutamyl-L-lysyl-D-alanyl-D-alanine. MurAc(oyl-L-Ala-D-gamma-Glu-L-Lys-D-Ala-D-Ala)-diphospho-undecaprenol + UDP-N-acetyl-alpha-D-glucosamine <=> Undecaprenyl-diphospho-N-acetylmuramoyl-(N-acetylglucosamine)-L-alanyl-gamma-D-glutamyl-L-lysyl-D-alanyl-D-alanine + UDP (R05662, EC 2.4.1.227). Catalysed by UDP-N-acetylglucosamine--N-acetylmuramyl-(pentapeptide) pyrophosphoryl-undecaprenol N-acetylglucosamine transferase: ECBG_02833.
* Undecaprenyl-diphospho-N-acetylmuramoyl-(N-acetylglucosamine)-L-alanyl-gamma-D-glutamyl-L-lysyl-D-alanyl-D-alanine <=> Undecaprenyl-diphospho-N-acetylmuramoyl-(N-acetylglucosamine)-L-alanyl-D-isoglutaminyl-L-lysyl-D-alanyl-D-alanine. ATP + Undecaprenyl-diphospho-N-acetylmuramoyl-(N-acetylglucosamine)-L-alanyl-gamma-D-glutamyl-L-lysyl-D-alanyl-D-alanine + Ammonia <=> ADP + Orthophosphate + Undecaprenyl-diphospho-N-acetylmuramoyl-(N-acetylglucosamine)-L-alanyl-D-isoglutaminyl-L-lysyl-D-alanyl-D-alanine (R05030, EC 6.3.5.13). Catalysed by lipid II isoglutaminyl synthase (glutamine-hydrolysing): ECBG_02347; lipid II isoglutaminyl synthase (glutamine-hydrolysing): ECBG_02348.
* Pantetheine <=> Pantetheine 4'-phosphate. ATP + Pantetheine <=> ADP + Pantetheine 4'-phosphate (R02971, EC 2.7.1.33). Catalysed by type I pantothenate kinase: ECBG_01361.
* 3-Mercaptolactate <=> Mercaptopyruvate. 3-Mercaptolactate + NAD+ <=> Mercaptopyruvate + NADH + H+ (R03104, EC 1.1.1.27). Catalysed by L-lactate dehydrogenase: ECBG_00130, ECBG_03156.
* UDP-N-acetylmuramoyl-L-alanine <=> UDP-N-acetylmuramate. ATP + UDP-N-acetylmuramate + L-Alanine <=> ADP + Orthophosphate + UDP-N-acetylmuramoyl-L-alanine (R03193, EC 6.3.2.8). Catalysed by UDP-N-acetylmuramate--alanine ligase: ECBG_00865.
* O-Acetyl-L-homoserine <=> L-Cystathionine. O-Acetyl-L-homoserine + L-Cysteine <=> L-Cystathionine + Acetate (R03217, EC 2.5.1.48). Catalysed by cystathionine gamma-synthase: ECBG_00409.
* 2-Carboxy-2,5-dihydro-5-oxofuran-2-acetate <=> 2-Oxo-2,3-dihydrofuran-5-acetate. 2-Carboxy-2,5-dihydro-5-oxofuran-2-acetate <=> 2-Oxo-2,3-dihydrofuran-5-acetate + CO2 (R03470, EC 4.1.1.44). Catalysed by 4-carboxymuconolactone decarboxylase: ECBG_00923.
* 2',3'-Cyclic AMP <=> 3'-AMP. 2',3'-Cyclic AMP + H2O <=> 3'-AMP (R03537, EC 3.1.4.16). Catalysed by 2',3'-cyclic-nucleotide 2'-phosphodiesterase / 3'-nucleotidase: ECBG_02423; 2',3'-cyclic-nucleotide 2'-phosphodiesterase: ECBG_01463.
* 3'-AMP <=> Adenosine. 3'-AMP + H2O <=> Adenosine + Orthophosphate (R01562, EC 3.1.3.6). Catalysed by 2',3'-cyclic-nucleotide 2'-phosphodiesterase / 3'-nucleotidase: ECBG_02423.
* 2',3'-Cyclic UMP <=> 3'-UMP. 2',3'-Cyclic UMP + H2O <=> 3'-UMP (R03538, EC 3.1.4.16). Catalysed by 2',3'-cyclic-nucleotide 2'-phosphodiesterase / 3'-nucleotidase: ECBG_02423; 2',3'-cyclic-nucleotide 2'-phosphodiesterase: ECBG_01463.
* 3'-UMP <=> Uridine. 3'-UMP + H2O <=> Uridine + Orthophosphate (R01877, EC 3.1.3.6). Catalysed by 2',3'-cyclic-nucleotide 2'-phosphodiesterase / 3'-nucleotidase: ECBG_02423.
* Carbamate <=> Carbamoyl phosphate. ATP + Carbamate <=> ADP + Carbamoyl phosphate (R01395, EC 2.7.2.2, 6.3.5.5). Catalysed by carbamate kinase: ECBG_00219, ECBG_00231, ECBG_03143; carbamoyl-phosphate synthase large subunit: ECBG_00990; carbamoyl-phosphate synthase small subunit: ECBG_00991.
* L-Selenocysteine <=> L-Alanine + Hydrogen selenide. L-Selenocysteine + Reduced acceptor <=> Hydrogen selenide + L-Alanine + Acceptor (R03599, EC 4.4.1.16). Catalysed by cysteine desulfurase / selenocysteine lyase: ECBG_01609.
* Selenophosphoric acid <=> L-Selenocysteinyl-tRNA(Sec). L-Seryl-tRNA(Sec) + Selenophosphoric acid <=> L-Selenocysteinyl-tRNA(Sec) + Orthophosphate (R08219, EC 2.9.1.1). Catalysed by L-seryl-tRNA(Ser) seleniumtransferase: ECBG_00587.
* Glutaminyl-tRNA <=> L-Glutamyl-tRNA(Gln). Glutaminyl-tRNA + L-Glutamate + Orthophosphate + ADP <=> L-Glutamyl-tRNA(Gln) + L-Glutamine + ATP + H2O (R03905, EC 6.3.5.7). Catalysed by aspartyl-tRNA(Asn)/glutamyl-tRNA(Gln) amidotransferase subunit A: ECBG_00848; aspartyl-tRNA(Asn)/glutamyl-tRNA(Gln) amidotransferase subunit B: ECBG_00849; aspartyl-tRNA(Asn)/glutamyl-tRNA(Gln) amidotransferase subunit C: ECBG_00847.
* L-Glutamyl-tRNA(Gln) <=> L-Glutamate. ATP + L-Glutamate + tRNA(Gln) <=> AMP + Diphosphate + L-Glutamyl-tRNA(Gln) (R03651, EC 6.1.1.24). Catalysed by nondiscriminating glutamyl-tRNA synthetase: ECBG_01173.
* 2',3'-Cyclic CMP <=> 3'-CMP. 2',3'-Cyclic CMP + H2O <=> 3'-CMP (R03929, EC 3.1.4.16). Catalysed by 2',3'-cyclic-nucleotide 2'-phosphodiesterase / 3'-nucleotidase: ECBG_02423; 2',3'-cyclic-nucleotide 2'-phosphodiesterase: ECBG_01463.
* 3'-CMP <=> Cytidine. 3'-CMP + H2O <=> Cytidine + Orthophosphate (R02370, EC 3.1.3.6). Catalysed by 2',3'-cyclic-nucleotide 2'-phosphodiesterase / 3'-nucleotidase: ECBG_02423.
* Globoside <=> alpha-D-Galactosyl-(1->4)-beta-D-galactosyl-(1->4)-beta-D-glucosyl-(1<->1)-ceramide. alpha-D-Galactosyl-(1->4)-beta-D-galactosyl-(1->4)-beta-D-glucosyl-(1<->1)-ceramide + N-Acetyl-D-galactosamine <=> Globoside + H2O (R04184, EC 3.2.1.52). Catalysed by hexosaminidase: ECBG_02433, ECBG_02437.
* alpha-D-Galactosyl-(1->4)-beta-D-galactosyl-(1->4)-beta-D-glucosyl-(1<->1)-ceramide <=> Lactosylceramide. alpha-D-Galactosyl-(1->4)-beta-D-galactosyl-(1->4)-beta-D-glucosyl-(1<->1)-ceramide + H2O <=> D-Galactose + Lactosylceramide (R03618, EC 3.2.1.22). Catalysed by alpha-galactosidase: ECBG_00361, ECBG_00456, ECBG_01578, ECBG_01649.
* 4-Carboxy-4-hydroxy-2-oxoadipate <=> (1E)-4-Oxobut-1-ene-1,2,4-tricarboxylate. 4-Carboxy-4-hydroxy-2-oxoadipate <=> (1E)-4-Oxobut-1-ene-1,2,4-tricarboxylate + H2O (R04478, EC 4.2.1.83). Catalysed by 4-oxalomesaconate hydratase: ECBG_00910.
* N-Acetyl-D-galactosaminyl-(N-acetylneuraminyl)-D-galactosyl-D-glucosylceramide <=> GM3. N-Acetyl-D-galactosaminyl-(N-acetylneuraminyl)-D-galactosyl-D-glucosylceramide + H2O <=> GM3 + N-Acetyl-D-galactosamine (R04586, EC 3.2.1.52). Catalysed by hexosaminidase: ECBG_02433, ECBG_02437.
* L-Selenocysteine <=> L-Selenocystathionine. O-Phosphorylhomoserine + L-Selenocysteine <=> L-Selenocystathionine + Orthophosphate (R04944, EC 2.5.1.48). Catalysed by cystathionine gamma-synthase: ECBG_00409.
* L-Selenocystathionine <=> Selenohomocysteine. L-Selenocystathionine + H2O <=> Selenohomocysteine + Ammonia + Pyruvate (R04941, EC 4.4.1.13). Catalysed by cysteine-S-conjugate beta-lyase: ECBG_00810; cysteine-S-conjugate beta-lyase: ECBG_00408, ECBG_01774.
* L-Selenomethionine <=> Selenomethionyl-tRNA(Met). ATP + L-Selenomethionine + tRNA(Met) <=> AMP + Diphosphate + Selenomethionyl-tRNA(Met) (R04773, EC 6.1.1.10). Catalysed by methionyl-tRNA synthetase: ECBG_02414.
* L-Selenocysteine <=> L-Selenocystathionine. O-Succinyl-L-homoserine + L-Selenocysteine <=> L-Selenocystathionine + Succinate (R04946, EC 2.5.1.48). Catalysed by cystathionine gamma-synthase: ECBG_00409.
* GA2 <=> Lactosylceramide. GA2 + H2O <=> Lactosylceramide + N-Acetyl-D-galactosamine (R03492, EC 3.2.1.52). Catalysed by hexosaminidase: ECBG_02433, ECBG_02437.
* 2',3'-Cyclic GMP <=> Guanosine 3'-phosphate. 2',3'-Cyclic GMP + H2O <=> Guanosine 3'-phosphate (R05135, EC 3.1.4.16). Catalysed by 2',3'-cyclic-nucleotide 2'-phosphodiesterase / 3'-nucleotidase: ECBG_02423; 2',3'-cyclic-nucleotide 2'-phosphodiesterase: ECBG_01463.
* Guanosine 3'-phosphate <=> Guanosine. Guanosine 3'-phosphate + H2O <=> Guanosine + Orthophosphate (R02148, EC 3.1.3.6). Catalysed by 2',3'-cyclic-nucleotide 2'-phosphodiesterase / 3'-nucleotidase: ECBG_02423.
* trans-3-Chloroallyl aldehyde <=> trans-3-Chloro-2-propene-1-ol. trans-3-Chloro-2-propene-1-ol + NAD+ <=> trans-3-Chloroallyl aldehyde + NADH + H+ (R05233, EC 1.1.1.1). Catalysed by S-(hydroxymethyl)glutathione dehydrogenase / alcohol dehydrogenase: ECBG_00351; acetaldehyde dehydrogenase / alcohol dehydrogenase: ECBG_01601.
* cis-3-Chloroallyl aldehyde <=> cis-3-Chloro-2-propene-1-ol. cis-3-Chloro-2-propene-1-ol + NAD+ <=> cis-3-Chloroallyl aldehyde + NADH + H+ (R05234, EC 1.1.1.1). Catalysed by S-(hydroxymethyl)glutathione dehydrogenase / alcohol dehydrogenase: ECBG_00351; acetaldehyde dehydrogenase / alcohol dehydrogenase: ECBG_01601.
* Chloroacetic acid <=> Glycolate. Chloroacetic acid + H2O <=> Glycolate + Hydrochloric acid (R05287, EC 3.8.1.2). Catalysed by 2-haloacid dehalogenase: ECBG_02380.
* 4-Chlorocatechol <=> 5-Chloro-2-hydroxymuconic semialdehyde. 4-Chlorocatechol + Oxygen <=> 5-Chloro-2-hydroxymuconic semialdehyde (R05406, EC 1.13.11.2). Catalysed by catechol 2,3-dioxygenase: ECBG_01523, ECBG_02114.
* D-Sorbitol <=> Sorbitol 6-phosphate. Protein N(pi)-phospho-L-histidine + D-Sorbitol <=> Protein histidine + Sorbitol 6-phosphate (R05820, EC 2.7.1.198). Catalysed by glucitol/sorbitol PTS system EIIA component: ECBG_02427, ECBG_02483, ECBG_02526, ECBG_02897; glucitol/sorbitol PTS system EIIB component: ECBG_02474, ECBG_02525, ECBG_02895; glucitol/sorbitol PTS system EIIC component: ECBG_02475, ECBG_02524, ECBG_02894.
* Sorbitol 6-phosphate <=> D-Fructose 6-phosphate. Sorbitol 6-phosphate + NAD+ <=> D-Fructose 6-phosphate + NADH + H+ (R07133, EC 1.1.1.140). Catalysed by sorbitol-6-phosphate 2-dehydrogenase: ECBG_02521, ECBG_02719.
* (R)-Lipoate <=> Lipoyl-AMP. ATP + (R)-Lipoate <=> Diphosphate + Lipoyl-AMP (R07770, EC 6.3.1.20). Catalysed by lipoate---protein ligase: ECBG_00737, ECBG_02068.
* N-Acetyl-D-galactosamine <=> N-Acetyl-D-galactosamine 6-phosphate. N-Acetyl-D-galactosamine + Protein N(pi)-phospho-L-histidine <=> N-Acetyl-D-galactosamine 6-phosphate + Protein histidine (R08366, EC 2.7.1.-). Catalysed by N-acetylgalactosamine PTS system EIIA component: ECBG_01344; N-acetylgalactosamine PTS system EIIB component: ECBG_01346; N-acetylgalactosamine PTS system EIIC component: ECBG_01347; N-acetylgalactosamine PTS system EIID component: ECBG_01348.
* D-Galactosamine <=> D-Galactosamine 6-phosphate. D-Galactosamine + Protein N(pi)-phospho-L-histidine <=> D-Galactosamine 6-phosphate + Protein histidine (R08367, EC 2.7.1.-). Catalysed by N-acetylgalactosamine PTS system EIIA component: ECBG_01344.
* scyllo-Inositol <=> 2,4,6/3,5-Pentahydroxycyclohexanone. scyllo-Inositol + NADP+ <=> 2,4,6/3,5-Pentahydroxycyclohexanone + NADPH + H+ (R09954, EC 1.1.1.-). Catalysed by scyllo-inositol 2-dehydrogenase (NADP+): ECBG_00940.
* Linamarin <=> Acetone cyanohydrin. Linamarin + H2O <=> Acetone cyanohydrin + beta-D-Glucose (R10040, EC 3.2.1.21). Catalysed by beta-glucosidase: ECBG_01478, ECBG_02445, ECBG_03087; beta-glucosidase: ECBG_01685.
* Maltose 6'-phosphate <=> Maltose. Maltose 6'-phosphate + H2O <=> Maltose + Orthophosphate (R10486, EC 3.1.3.90). Catalysed by maltose 6'-phosphate phosphatase: ECBG_02341.
* Propane-1,2-diol <=> Hydroxyacetone. Propane-1,2-diol + NAD+ <=> Hydroxyacetone + NADH + H+ (R10717, EC 1.1.1.6). Catalysed by glycerol dehydrogenase: ECBG_00808.
* (S)-2-Aminobutanoate <=> 2-Oxobutanoate. (S)-2-Aminobutanoate + 2-Oxoglutarate <=> 2-Oxobutanoate + L-Glutamate (R10991, EC 2.6.1.42). Catalysed by branched-chain amino acid aminotransferase: ECBG_02042.
* (R)-Lipoate <=> Enzyme N6-(lipoyl)lysine. ATP + (R)-Lipoate + [Lipoyl-carrier protein]-L-lysine <=> Protein N6-(lipoyl)lysine + AMP + Diphosphate (R11143, EC 6.3.1.20). Catalysed by lipoate---protein ligase: ECBG_00737, ECBG_02068.
* Acyl-[acyl-carrier protein] <=> Acyl phosphate. Acyl-[acyl-carrier protein] + Orthophosphate <=> Acyl phosphate + Acyl-carrier protein (R12240, EC 2.3.1.274). Catalysed by phosphate acyltransferase: ECBG_01427.
* (R)-Lipoate <=> Lipoylprotein. ATP + (R)-Lipoate + Glycine cleavage system H <=> Lipoylprotein + AMP + Diphosphate (R12433, EC 6.3.1.20). Catalysed by lipoate---protein ligase: ECBG_00737, ECBG_02068.
* Dihydrolipoate <=> Dihydrolipoyl-AMP. ATP + Dihydrolipoate <=> Dihydrolipoyl-AMP + Diphosphate (R12434). Catalysed by lipoate---protein ligase: ECBG_00737, ECBG_02068.
* Daidzin <=> Daidzein. Daidzin + H2O <=> Daidzein + beta-D-Glucose (R13051, EC 3.2.1.21). Catalysed by beta-glucosidase: ECBG_01478, ECBG_02445, ECBG_03087; beta-glucosidase: ECBG_01685.
* Acyl-[acyl-carrier protein] + Malonyl-[acyl-carrier protein] <=> 3-Oxoacyl-[acyl-carrier protein] + CO2 + Acyl-carrier protein (R02768, EC 2.3.1.179). Catalysed by 3-oxoacyl-[acyl-carrier-protein] synthase II: ECBG_00763.

## Other genes on the map
* ECBG_01931: hypothetical protein [K00687]
* ECBG_01781: hypothetical protein [K02107]
* ECBG_02784: ATP synthase F0, A subunit [K02108]
* ECBG_02786: ATP synthase subunit B [K02109]
* ECBG_02785: ATP synthase subunit C [K02110]
* ECBG_02788: ATP synthase subunit alpha [K02111; EC 7.1.2.2, 7.2.2.1]
* ECBG_02790: ATP synthase subunit beta [K02112; EC 7.1.2.2, 7.2.2.1]
* ECBG_02787: ATP synthase F1, delta subunit [K02113]
* ECBG_02791: ATP synthase epsilon chain [K02114]
* ECBG_02789: ATP synthase gamma chain [K02115]
* ECBG_00437: V-type sodium ATPase catalytic subunit A [K02117; EC 7.1.2.2, 7.2.2.1]
* ECBG_01787: V-type ATP synthase alpha chain [K02117; EC 7.1.2.2, 7.2.2.1]
* ECBG_00438: V-type sodium ATPase subunit B [K02118]
* ECBG_01788: V-type ATP synthase beta chain [K02118]
* ECBG_00435: hypothetical protein [K02119]
* ECBG_01785: hypothetical protein [K02119]
* ECBG_00439: V-type ATPase, D subunit [K02120]
* ECBG_01789: V-type ATPase, D subunit [K02120]
* ECBG_00434: hypothetical protein [K02121]
* ECBG_01784: hypothetical protein [K02121]
* ECBG_00436: hypothetical protein [K02122]
* ECBG_01786: hypothetical protein [K02122]
* ECBG_00432: hypothetical protein [K02123]
* ECBG_01782: hypothetical protein [K02123]
* ECBG_00433: V-type sodium ATPase subunit K [K02124]
* ECBG_01783: V-type ATP synthase subunit K [K02124]
* ECBG_00050: glucosamine-6-phosphate deaminase [K02564; EC 3.5.99.6]
* ECBG_01690: glucosamine-6-phosphate deaminase [K02564; EC 3.5.99.6]
* ECBG_00677: penicillin-binding protein [K03693]
* ECBG_01223: pyridine nucleotide-disulfide family oxidoreductase [K03885; EC 1.6.5.9]
* ECBG_03002: pyridine nucleotide-disulfide oxidoreductase [K03885; EC 1.6.5.9]
* ECBG_01019: 1A family penicillin-binding protein [K05366; EC 2.4.99.28, 3.4.16.4]
* ECBG_01884: hypothetical protein [K07258; EC 3.4.16.4]
* ECBG_02132: hypothetical protein [K07260; EC 3.4.17.14]
* ECBG_02271: 1A family penicillin-binding protein [K12555; EC 2.4.99.28, 3.4.16.4]
* ECBG_02207: hypothetical protein [K12556]
* ECBG_02830: penicillin-binding protein 2X [K12556]
* ECBG_02140: penicillin-binding protein transpeptidase [K18149]
* ECBG_02848: hypothetical protein [K18866; EC 3.4.13.22, 3.4.17.14]

This pathway is Metabolic pathways - Enterococcus casseliflavus.
KEGG pathway ecas01100

## Modules complete in this genome
* Valine/isoleucine biosynthesis, pyruvate => valine / 2-oxobutanoate => isoleucine (M00019)
* Cysteine biosynthesis, serine => cysteine (M00021)
* Tryptophan biosynthesis, chorismate => tryptophan (M00023)
* Riboflavin biosynthesis, plants and bacteria, GTP => riboflavin/FMN/FAD (M00125)
* C10-C20 isoprenoid biosynthesis, bacteria (M00364)
* Histidine biosynthesis, PRPP => histidine (M00026)
* Ornithine biosynthesis, glutamate => ornithine (M00028)
* De novo purine biosynthesis, PRPP + glutamine => IMP (M00048)
* Glucuronate degradation, glucuronate => pyruvate + glyceraldehyde-3P (M00061)
* C1-unit interconversion, prokaryotes (M00140)
* Citrate cycle, first carbon oxidation, oxaloacetate => 2-oxoglutarate (M00010)
* Glycolysis, core module involving three-carbon compounds (M00002)
* Gluconeogenesis, oxaloacetate => fructose-6P (M00003)
* PRPP biosynthesis, ribose-5P => PRPP (M00005)
* Pentose phosphate pathway, oxidative phase, glucose-6P => ribulose-5P (M00006)
* Glycolysis (Embden-Meyerhof pathway), glucose => pyruvate (M00001)
* Menaquinone biosynthesis, chorismate (+ polyprenyl-PP) => menaquinol (M00116)
* Proline biosynthesis, glutamate => proline (M00015)
* Lysine biosynthesis, succinyl-DAP pathway, aspartate => lysine (M00016)
* Threonine biosynthesis, aspartate => homoserine => threonine (M00018)
* Coenzyme A biosynthesis, pantothenate => CoA (M00120)
* UDP-Glc biosynthesis, Glc => UDP-Glc (M00549)
* Galactose degradation, Leloir pathway, galactose => alpha-D-glucose-1P (M00632)
* UDP-Gal biosynthesis, Gal => UDP-Gal (M00554)
* Isoleucine biosynthesis, threonine => 2-oxobutanoate => isoleucine (M00570)
* Galacturonate degradation, bacteria, galacturonate => pyruvate + glyceraldehyde-3P (M00631)
* F-type ATPase, prokaryotes and chloroplasts (M00157)
* V/A-type ATPase, prokaryotes (M00159)
* Phosphate acetyltransferase-acetate kinase pathway, acetyl-CoA => acetate (M00579)
* Leucine biosynthesis, 2-oxoisovalerate => 2-oxoisocaproate (M00432)
* Fatty acid biosynthesis, initiation (M00082)
* Fatty acid biosynthesis, elongation (M00083)
* Pyruvate oxidation, pyruvate => acetyl-CoA (M00307)
* Arginine biosynthesis, ornithine => arginine (M00844)
* Glycogen biosynthesis, glucose-1P => glycogen/starch (M00854)
* UDP-GlcNAc biosynthesis, prokaryotes, Fru-6P => UDP-GlcNAc (M00909)
* UDP-MurNAc biosynthesis, Fru-6P => UDP-MurNAc (M00995)
* UDP-GlcA/GalA biosynthesis, UDP-Glc => UDP-GlcA => UDP-GalA (M00999)
* UDP-ManNAcA biosynthesis, UDP-GlcNAc => UDP-ManNAcA (M01014)

## Related pathways
* Glycolysis / Gluconeogenesis; Citrate cycle (TCA cycle); Pentose phosphate pathway; Pentose and glucuronate interconversions; Fructose and mannose metabolism; Galactose metabolism; Ascorbate and aldarate metabolism; Fatty acid biosynthesis; Mycolic acid biosynthesis; Secondary bile acid biosynthesis; Ubiquinone and other terpenoid-quinone biosynthesis; Oxidative phosphorylation; Arginine biosynthesis; Purine metabolism; Pyrimidine metabolism; Alanine, aspartate and glutamate metabolism; Glycine, serine and threonine metabolism; Monobactam biosynthesis; Cysteine and methionine metabolism; Valine, leucine and isoleucine degradation; Valine, leucine and isoleucine biosynthesis; Lysine biosynthesis; Lysine degradation; Penicillin and cephalosporin biosynthesis; Arginine and proline metabolism; Carbapenem biosynthesis; Histidine metabolism; Tyrosine metabolism; Phenylalanine metabolism; Chlorocyclohexane and chlorobenzene degradation; Benzoate degradation; Tryptophan metabolism; Phenylalanine, tyrosine and tryptophan biosynthesis; Novobiocin biosynthesis; Taurine and hypotaurine metabolism; Selenocompound metabolism; Cyanoamino acid metabolism; D-Amino acid metabolism; Glutathione metabolism; Starch and sucrose metabolism; Other glycan degradation; Amino sugar and nucleotide sugar metabolism; Streptomycin biosynthesis; O-Antigen nucleotide sugar biosynthesis; O-Antigen repeat unit biosynthesis; Exopolysaccharide biosynthesis; Peptidoglycan biosynthesis; Teichoic acid biosynthesis; Glycerolipid metabolism; Inositol phosphate metabolism; Glycerophospholipid metabolism; Sphingolipid metabolism; Pyruvate metabolism; Xylene degradation; Chloroalkane and chloroalkene degradation; Naphthalene degradation; Aminobenzoate degradation; Glyoxylate and dicarboxylate metabolism; Propanoate metabolism; Styrene degradation; Butanoate metabolism; C5-Branched dibasic acid metabolism; One carbon pool by folate; Methane metabolism; Carbon fixation by Calvin cycle; Other carbon fixation pathways; Thiamine metabolism; Riboflavin metabolism; Vitamin B6 metabolism; Nicotinate and nicotinamide metabolism; Pantothenate and CoA biosynthesis; Biotin metabolism; Lipoic acid metabolism; Folate biosynthesis; Terpenoid backbone biosynthesis; Carotenoid biosynthesis; Nitrogen metabolism; Sulfur metabolism; Degradation of flavonoids; Biosynthesis of various plant secondary metabolites
